KBase model GCF_000299335.2: Nicotinate and nicotinamide metabolism
Organism: Isoalcanivorax pacificus W11-5
11 reactions and 11 genes.
The model file names no subsystems; reactions are grouped by the subsystem or pathway that their identifiers have in BiGG, VMH, KEGG or MetaCyc, so a group may be only a fragment of its pathway.

1. Nicotinamide ribonucleotide phosphohydrolase (rxn01670_c0), EC 3.1.3.5
   H2O + Nicotinamide ribonucleotide → Phosphate + N-Ribosylnicotinamide  (cytosol)
   Genes: S7S_RS09680

2. NADPH:NAD+ oxidoreductase (B-specific) (rxn00083_c0), EC 1.6.1.1, 1.6.1.2, 1.6.1.3
   NAD + NADPH ⇌ NADH + NADP  (cytosol)
   Genes: S7S_RS11625 or (S7S_RS09215 and S7S_RS09220) or S7S_RS09210

3. ATP:NAD+ 2'-phosphotransferase (rxn00077_c0), EC 2.7.1.23
   ATP + NAD ⇌ NADP + ADP + H+  (cytosol)
   Genes: S7S_RS10325

4. L-aspartate:oxygen oxidoreductase (rxn00338_c0), EC 1.4.3.16
   O2 + L-Aspartate → H2O2 + H+ + Iminoaspartate  (cytosol)
   Genes: S7S_RS12525

5. glycerone phosphate:iminosuccinate alkyltransferase (cyclizing) (rxn02988_c0), EC 2.5.1.72
   Glycerone-phosphate + Iminoaspartate → 2 H2O + Phosphate + Quinolinate  (cytosol)
   Genes: S7S_RS06395

6. Nicotinate-nucleotide:pyrophosphate phosphoribosyltransferase (carboxylating) (rxn02402_c0), EC 2.4.2.19
   H+ + PRPP + Quinolinate → CO2 + PPi + Nicotinate ribonucleotide  (cytosol)
   Genes: S7S_RS04960

7. Nicotinate D-ribonucleotide phosphohydrolase (rxn02400_c0), EC 3.1.3.5
   H2O + Nicotinate ribonucleotide → Phosphate + Nicotinate D-ribonucleoside  (cytosol)
   Genes: S7S_RS09680

8. ATP:nicotinamide-nucleotide adenylyltransferase (rxn02155_c0), EC 2.7.7.1, 2.7.7.18
   ATP + Nicotinate ribonucleotide ⇌ PPi + Deamido-NAD  (cytosol)
   Genes: S7S_RS13725

9. Deamido-NAD+:L-glutamine amido-ligase (AMP-forming) (rxn00190_c0), EC 6.3.5.1
   H2O + ATP + L-Glutamine + Deamido-NAD → NAD + PPi + AMP + L-Glutamate + 2 H+  (cytosol)
   Genes: S7S_RS03295

10. deamido-NAD+:ammonia ligase (AMP-forming) (rxn00138_c0), EC 6.3.1.5, 6.3.5.1
   ATP + NH3 + Deamido-NAD → NAD + PPi + AMP + 2 H+  (cytosol)
   Genes: S7S_RS03295

11. Nicotinate D-ribonucleotide:diphosphate phosphoribosyltransferase (rxn01265_c0), EC 2.4.2.11
   PRPP + Niacin → PPi + Nicotinate ribonucleotide  (cytosol)

Genes: S7S_RS06395, S7S_RS09680, S7S_RS03295, S7S_RS04960, S7S_RS13725, S7S_RS11625, S7S_RS09215, S7S_RS09220, S7S_RS09210, S7S_RS10325, S7S_RS12525